C_difficile_630 (cumbof/muODE): fatty acid salvage
Organism: an organism or community that the file does not name
91 reactions and 8 genes.

- CoA + 3-Oxoadipyl-CoA -> Acetyl-CoA + Succinyl-CoA in the cytosol. Succinyl-CoA:acetyl-CoA C-acyltransferase (EC 2.3.1.16, 2.3.1.9), encoded by NC_009089_1_1085 or NC_009089_1_2769.
- Acetyl-CoA + Propionyl-CoA <-> CoA + 2-Methylacetoacetyl-CoA in the cytosol. acetyl-CoA:propanoyl-CoA 2-C-acetyltransferase (EC 2.3.1.16, 2.3.1.9), encoded by NC_009089_1_1085 or NC_009089_1_2769.
- Acetyl-CoA + Butyryl-CoA <-> CoA + 3-Oxohexanoyl-CoA in the cytosol. butanoyl-CoA:acetyl-CoA C-butanoyltransferase (EC 2.3.1.16, 2.3.1.9), encoded by NC_009089_1_1085 or NC_009089_1_2769.
- NAD + (S)-Hydroxyhexanoyl-CoA <-> H+ + NADH + 3-Oxohexanoyl-CoA in the cytosol. (S)-Hydroxyhexanoyl-CoA:NAD+ oxidoreductase (EC 1.1.1.35), encoded by NC_009089_1_1084.
- Acetyl-CoA + Octanoyl-CoA <-> CoA + 3-Oxodecanoyl-CoA in the cytosol. Octanoyl-CoA:acetyl-CoA C-acyltransferase (EC 2.3.1.16, 2.3.1.9), encoded by NC_009089_1_1085 or NC_009089_1_2769.
- NAD + (S)-Hydroxydecanoyl-CoA <-> H+ + NADH + 3-Oxodecanoyl-CoA in the cytosol. (S)-Hydroxydecanoyl-CoA:NAD+ oxidoreductase (EC 1.1.1.35), encoded by NC_009089_1_1084.
- Acetyl-CoA + Myristoyl-CoA <-> CoA + 3-Oxopalmitoyl-CoA in the cytosol. myristoyl-CoA:acetylCoA C-myristoyltransferase (EC 2.3.1.16, 2.3.1.9), encoded by NC_009089_1_1085 or NC_009089_1_2769.
- NAD + (S)-3-Hydroxyhexadecanoyl-CoA <-> H+ + NADH + 3-Oxopalmitoyl-CoA in the cytosol. (S)-3-Hydroxyhexadecanoyl-CoA:NAD+ oxidoreductase (EC 1.1.1.35), encoded by NC_009089_1_1084.
- Acetyl-CoA + Decanoyl-CoA <-> CoA + 3-Oxododecanoyl-CoA in the cytosol. Decanoyl-CoA:acetyl-CoA C-acyltransferase (EC 2.3.1.16, 2.3.1.9), encoded by NC_009089_1_1085 or NC_009089_1_2769.
- NAD + (S)-3-Hydroxydodecanoyl-CoA <-> H+ + NADH + 3-Oxododecanoyl-CoA in the cytosol. (S)-3-Hydroxydodecanoyl-CoA:NAD+ oxidoreductase (EC 1.1.1.35), encoded by NC_009089_1_1084.
- Acetyl-CoA + Hexanoyl-CoA <-> CoA + 3-Oxooctanoyl-CoA in the cytosol. Hexanoyl-CoA:acetyl-CoA C-acyltransferase (EC 2.3.1.16, 2.3.1.9), encoded by NC_009089_1_1085 or NC_009089_1_2769.
- NAD + (S)-Hydroxyoctanoyl-CoA <-> H+ + NADH + 3-Oxooctanoyl-CoA in the cytosol. (S)-Hydroxyoctanoyl-CoA:NAD+ oxidoreductase (EC 1.1.1.35), encoded by NC_009089_1_1084.
- CoA + Benzoyl acetyl-CoA <-> H+ + Acetyl-CoA + Benzoyl-CoA in the cytosol. rxn03796 (EC 2.3.1.16, 2.3.1.9), encoded by NC_009089_1_1085 or NC_009089_1_2769.
- Acetyl-CoA + Acyl-CoA <-> CoA + 3-Oxoacyl-CoA in the cytosol. Acyl-CoA:acetyl-CoA C-acyltransferase (EC 2.3.1.16, 2.3.1.9), encoded by NC_009089_1_1085 or NC_009089_1_2769.
- NAD + (S)-3-Hydroxyacyl-CoA <-> H+ + NADH + 3-Oxoacyl-CoA in the cytosol. (3S)-3-Hydroxyacyl-CoA:NAD+ oxidoreductase (EC 1.1.1.35), encoded by NC_009089_1_1084.
- Acetyl-CoA + Lauroyl-CoA <-> CoA + 3-Oxotetradecanoyl-CoA in the cytosol. Lauroyl-CoA:acetyl-CoA C-acyltransferase (EC 2.3.1.16, 2.3.1.9), encoded by NC_009089_1_1085 or NC_009089_1_2769.
- H+ + NADH + 3-Oxotetradecanoyl-CoA -> NAD + (S)-3-Hydroxytetradecanoyl-CoA in the cytosol. (S)-3-Hydroxytetradecanoyl-CoA:NAD+ oxidoreductase (EC 1.1.1.35), encoded by NC_009089_1_1084.
- (S)-3-Hydroxytetradecanoyl-CoA <-> H2O + (2E)-Tetradecenoyl-CoA in the cytosol. (S)-3-Hydroxytetradecanoyl-CoA hydro-lyase (EC 4.2.1.74), encoded by NC_009089_1_1083 or NC_009089_1_816.
- H+ + FAD + Myristoyl-CoA <-> FADH2 + (2E)-Tetradecenoyl-CoA in the cytosol. Tetradecanoyl-CoA:(acceptor) 2,3-oxidoreductase (EC 1.3.8.7), encoded by NC_009089_1_1080 or NC_009089_1_412 or NC_009089_1_819.
- Acetyl-CoA + OPC6-CoA <-> CoA + 3-Oxo-OPC8-CoA in the cytosol. rxn07681 (EC 2.3.1.16, 2.3.1.9), encoded by NC_009089_1_1085 or NC_009089_1_2769.
- NAD + 3-Hydroxy-OPC8-CoA <-> H+ + NADH + 3-Oxo-OPC8-CoA in the cytosol. rxn07680 (EC 1.1.1.35), encoded by NC_009089_1_1084.
- Acetyl-CoA + OPC4-CoA <-> CoA + 3-Oxo-OPC6-CoA in the cytosol. rxn07685 (EC 2.3.1.16, 2.3.1.9), encoded by NC_009089_1_1085 or NC_009089_1_2769.
- NAD + 3-Hydroxy-OPC6-CoA <-> H+ + NADH + 3-Oxo-OPC6-CoA in the cytosol. rxn07684 (EC 1.1.1.35), encoded by NC_009089_1_1084.
- Acetyl-CoA + (+)-7-Isojasmonic acid CoA <-> CoA + 3-Oxo-OPC4-CoA in the cytosol. rxn07689 (EC 2.3.1.16, 2.3.1.9), encoded by NC_009089_1_1085 or NC_009089_1_2769.
- NAD + 3-Hydroxy-OPC4-CoA <-> H+ + NADH + 3-Oxo-OPC4-CoA in the cytosol. rxn07688 (EC 1.1.1.35), encoded by NC_009089_1_1084.
- Acetyl-CoA + (4Z,7Z,10Z,13Z,16Z,19Z)-Docosahexaenoyl-CoA <-> CoA + (6Z,9Z,12Z,15Z,18Z,21Z)-3-Oxotetracosahexa-6,9,12,15,18,21-enoyl-CoA in the cytosol. rxn07727 (EC 2.3.1.16, 2.3.1.9), encoded by NC_009089_1_1085 or NC_009089_1_2769.
- Acetyl-CoA + (4Z,7Z,10Z,13Z,16Z)-Docosapentaenoyl-CoA <-> CoA + (6Z,9Z,12Z,15Z,18Z)-3-Oxotetracosapenta-6,9,12,15,18-enoyl-CoA in the cytosol. rxn07743 (EC 2.3.1.16, 2.3.1.9), encoded by NC_009089_1_1085 or NC_009089_1_2769.
- CoA + 7-Methyl-3-oxo-6-octenoyl-CoA <-> Acetyl-CoA + 5-Methylhex-4-enoyl-CoA in the cytosol. 7-methyl-3-oxo-6-octenoyl-CoA:acetyl-CoA C-acyltransferase (EC 2.3.1.16, 2.3.1.9), encoded by NC_009089_1_1085 or NC_009089_1_2769.
- CoA + 5-Methyl-3-oxo-4-hexenoyl-CoA <-> H+ + Acetyl-CoA + Dimethylacryloyl-CoA in the cytosol. 3-methylcrotonyl-CoA:acetyl-CoA C-acyltransferase (EC 2.3.1.16, 2.3.1.9), encoded by NC_009089_1_1085 or NC_009089_1_2769.
- ATP + CoA + Butyrate -> PPi + H+ + AMP + Butyryl-CoA in the cytosol. Butanoate:CoA ligase (AMP-forming) (EC 6.2.1.2, 6.2.1.3), no gene assigned.
- ATP + CoA + Palmitate -> PPi + H+ + AMP + Palmitoyl-CoA in the cytosol. Palmitate:CoA ligase (AMP-forming) (EC 6.2.1.2, 6.2.1.3), no gene assigned.
- H+ + FAD + Palmitoyl-CoA -> FADH2 + (2E)-Hexadecenoyl-CoA in the cytosol. Palmitoyl-CoA:oxygen 2-oxidoreductase (EC 1.3.8.7), encoded by NC_009089_1_1080 or NC_009089_1_412 or NC_009089_1_819.
- (S)-3-Hydroxyhexadecanoyl-CoA <-> H2O + (2E)-Hexadecenoyl-CoA in the cytosol. (S)-3-Hydroxyhexadecanoyl-CoA hydro-lyase (EC 4.2.1.74), encoded by NC_009089_1_1083 or NC_009089_1_816.
- NAD + (S)-3-Hydroxybutyryl-CoA <-> H+ + NADH + Acetoacetyl-CoA in the cytosol. (S)-3-Hydroxybutanoyl-CoA:NAD+ oxidoreductase (EC 1.1.1.35), encoded by NC_009089_1_1084.
- H+ + FAD + Isovaleryl-CoA -> FADH2 + Dimethylacryloyl-CoA in the cytosol. 3-Methylbutanoyl-CoA:(acceptor) 2,3-oxidoreductase (EC 1.3.8.4), encoded by NC_009089_1_1080 or NC_009089_1_412 or NC_009089_1_819.
- (S)-3-Hydroxydodecanoyl-CoA <-> H2O + (2E)-Dodecenoyl-CoA in the cytosol. (S)-3-Hydroxydodecanoyl-CoA hydro-lyase (EC 4.2.1.74), encoded by NC_009089_1_1083 or NC_009089_1_816.
- H+ + FAD + Lauroyl-CoA <-> FADH2 + (2E)-Dodecenoyl-CoA in the cytosol. Lauroyl-CoA:(acceptor) 2,3-oxidoreductase (EC 1.3.8.7), encoded by NC_009089_1_1080 or NC_009089_1_412 or NC_009089_1_819.
- (S)-Hydroxydecanoyl-CoA <-> H2O + (2E)-Decenoyl-CoA in the cytosol. (S)-Hydroxydecanoyl-CoA hydro-lyase (EC 4.2.1.74), encoded by NC_009089_1_1083 or NC_009089_1_816.
- H+ + FAD + Decanoyl-CoA <-> FADH2 + (2E)-Decenoyl-CoA in the cytosol. Decanoyl-CoA:(acceptor) 2,3-oxidoreductase (EC 1.3.8.7), encoded by NC_009089_1_1080 or NC_009089_1_412 or NC_009089_1_819.
- (S)-Hydroxyoctanoyl-CoA <-> H2O + (2E)-Octenoyl-CoA in the cytosol. (S)-Hydroxyoctanoyl-CoA hydro-lyase (EC 4.2.1.74), encoded by NC_009089_1_1083 or NC_009089_1_816.
- H+ + FAD + Octanoyl-CoA <-> FADH2 + (2E)-Octenoyl-CoA in the cytosol. Octanoyl-CoA:oxygen 2-oxidoreductase (EC 1.3.8.7), encoded by NC_009089_1_1080 or NC_009089_1_412 or NC_009089_1_819.
- (S)-Hydroxyhexanoyl-CoA <-> H2O + (2E)-Hexenoyl-CoA in the cytosol. (S)-Hydroxyhexanoyl-CoA hydro-lyase (EC 4.2.1.74), encoded by NC_009089_1_1083 or NC_009089_1_816.
- H+ + FAD + Hexanoyl-CoA <-> FADH2 + (2E)-Hexenoyl-CoA in the cytosol. Hexanoyl-CoA:(acceptor) 2,3-oxidoreductase (EC 1.3.8.1), encoded by NC_009089_1_1080 or NC_009089_1_412 or NC_009089_1_819.
- NAD + 3alpha,7alpha,24-Trihydroxy-5beta-cholestanoyl-CoA <-> H+ + NADH + 3alpha,7alpha-Dihydroxy-5beta-24-oxocholestanoyl-CoA in the cytosol. 3alpha,7alpha,24-trihydroxy-5beta-cholestanoyl-CoA:NAD+ oxidoreductase (EC 1.1.1.35), encoded by NC_009089_1_1084.
- CoA + 3alpha,7alpha-Dihydroxy-5beta-24-oxocholestanoyl-CoA -> Propionyl-CoA + Chenodeoxyglycocholoyl-CoA in the cytosol. acetyl-CoA C-acyltransferase, putative / 3-ketoacyl-CoA thiolase, putative (EC 2.3.1.16, 2.3.1.9), encoded by NC_009089_1_1085 or NC_009089_1_2769.
- 2 H+ + FAD + Propionyl-CoA -> Acrylyl-CoA + FADH2 in the cytosol. Propanoyl-CoA:(acceptor) 2,3-oxidoreductase (EC 1.3.8.1), encoded by NC_009089_1_1080 or NC_009089_1_412 or NC_009089_1_819.
- 2 H+ + Propionyl-CoA + Electron-transferring flavoprotein -> Acrylyl-CoA + Reduced electron-transferring flavoprotein in the cytosol. Propanoyl-CoA:(acceptor) 2,3-oxidoreductase (EC 1.3.8.7), encoded by NC_009089_1_1080 or NC_009089_1_412 or NC_009089_1_819.
- NAD + 3alpha,7alpha,12alpha,24-Tetrahydroxy-5beta-cholestanoyl-CoA <-> H+ + NADH + 3alpha,7alpha,12alpha-Trihydroxy-5beta-24-oxocholestanoyl-CoA in the cytosol. 3alpha,7alpha,12alpha,24-tetrahydroxy-5beta-cholestanoyl-CoA:NAD+ oxidoreductase (EC 1.1.1.35), encoded by NC_009089_1_1084.
- NAD + (24R,25R)-3alpha,7alpha,12alpha,24-Tetrahydroxy-5beta-cholestan-26- oyl-CoA <-> H+ + NADH + 3alpha,7alpha,12alpha-Trihydroxy-5beta-24-oxocholestanoyl-CoA in the cytosol. 3alpha,7alpha,12alpha,24-tetrahydroxy-5beta-cholestanoyl-CoA:NAD+ oxidoreductase (EC 1.1.1.35), encoded by NC_009089_1_1084.
- NAD + (Hydroxymethylphenyl)succinyl-CoA <-> H+ + NADH + Benzoylsuccinyl-CoA in the cytosol. (3S)-3-Hydroxyacyl-CoA:NAD+ oxidoreductase (EC 1.1.1.35), encoded by NC_009089_1_1084.
- H+ + NADH + 3-Oxoadipyl-CoA -> NAD + (3S)-3-Hydroxyadipyl-CoA in the cytosol. (S)-3-hydroxyacyl-CoA:NAD+ oxidoreductase (EC 1.1.1.157), encoded by NC_009089_1_1084.
- ATP + CoA + fa1 -> PPi + AMP + fa1coa in the cytosol. FACOAL140(ISO) (EC 6.2.1.2, 6.2.1.3), no gene assigned.
- ATP + CoA + fa4 -> PPi + AMP + fa4coa in the cytosol. FACOAL150(anteiso) (EC 6.2.1.2, 6.2.1.3), no gene assigned.
- ATP + CoA + fa3 -> PPi + AMP + fa3coa in the cytosol. FACOAL150(ISO) (EC 6.2.1.2, 6.2.1.3), no gene assigned.
- ATP + CoA + fa6 -> PPi + AMP + fa6coa in the cytosol. FACOAL160(ISO) (EC 6.2.1.2, 6.2.1.3), no gene assigned.
- ATP + CoA + fa12 -> PPi + AMP + fa12coa in the cytosol. FACOAL170(anteiso) (EC 6.2.1.2, 6.2.1.3), no gene assigned.
- ATP + CoA + fa11 -> PPi + AMP + fa11coa in the cytosol. FACOAL170(ISO) (EC 6.2.1.2, 6.2.1.3), no gene assigned.
- ATP + CoA + Myristic acid -> PPi + H+ + AMP + Myristoyl-CoA in the cytosol. acyl-coenzyme A ligase (EC 6.2.1.2, 6.2.1.3), no gene assigned.
- (S)-3-Hydroxyacyl-CoA <-> H2O + trans-2-Enoyl-CoA in the cytosol. (3S)-3-Hydroxyacyl-CoA hydro-lyase (EC 4.2.1.74), encoded by NC_009089_1_1083 or NC_009089_1_816.
- 3-Hydroxy-OPC8-CoA <-> H2O + trans-2-Enoyl-OPC8-CoA in the cytosol. rxn07679 (EC 4.2.1.74), encoded by NC_009089_1_1083 or NC_009089_1_816.
- 3-Hydroxy-OPC6-CoA <-> H2O + trans-2-Enoyl-OPC6-CoA in the cytosol. rxn07683 (EC 4.2.1.74), encoded by NC_009089_1_1083 or NC_009089_1_816.
- 3-Hydroxy-OPC4-CoA <-> H2O + trans-2-Enoyl-OPC4-CoA in the cytosol. rxn07687 (EC 4.2.1.74), encoded by NC_009089_1_1083 or NC_009089_1_816.
- NAD + 3-Hydroxy-5-methylhex-4-enoyl-CoA <-> H+ + NADH + 5-Methyl-3-oxo-4-hexenoyl-CoA in the cytosol. 3-hydroxy-5-methylhex-4-enoyl-CoA:NAD+ oxidoreductase (EC 1.1.1.35), encoded by NC_009089_1_1084.
- ATP [cytosol] + CoA [cytosol] + H+ [extracellular space] + Decanoate [extracellular space] -> PPi [cytosol] + 2 H+ [cytosol] + AMP [cytosol] + Decanoyl-CoA [cytosol]. fatty-acid-CoA ligase (decanoate transport via vectoral Co-A coupling) (EC 6.2.1.2, 6.2.1.3), no gene assigned.
- ATP [cytosol] + CoA [cytosol] + H+ [extracellular space] + ddca [extracellular space] -> PPi [cytosol] + 2 H+ [cytosol] + AMP [cytosol] + Lauroyl-CoA [cytosol]. fatty-acid-CoA ligase (dodecanoate transport via vectoral Co-A coupling) (EC 6.2.1.2, 6.2.1.3), no gene assigned.
- ATP [cytosol] + CoA [cytosol] + H+ [extracellular space] + Myristic acid [extracellular space] -> PPi [cytosol] + 2 H+ [cytosol] + AMP [cytosol] + Myristoyl-CoA [cytosol]. fatty-acid-CoA ligase (tetradecanoate transport via vectoral Co-A coupling) (EC 6.2.1.2, 6.2.1.3), no gene assigned.
- ATP [cytosol] + CoA [cytosol] + H+ [extracellular space] + tetradecenoate [extracellular space] -> PPi [cytosol] + H+ [cytosol] + AMP [cytosol] + Tetradecenoyl-CoA [cytosol]. fatty-acid-CoA ligase (tetradecenoate transport via vectoral Co-A coupling) (EC 6.2.1.2, 6.2.1.3), no gene assigned.
- ATP [cytosol] + CoA [cytosol] + H+ [extracellular space] + Palmitate [extracellular space] -> PPi [cytosol] + 2 H+ [cytosol] + AMP [cytosol] + Palmitoyl-CoA [cytosol]. fatty-acid-CoA ligase (hexadecanoate transport via vectoral Co-A coupling) (EC 6.2.1.2, 6.2.1.3), no gene assigned.
- ATP [cytosol] + CoA [cytosol] + H+ [extracellular space] + hexadecenoate [extracellular space] -> PPi [cytosol] + H+ [cytosol] + AMP [cytosol] + Hexadecenoyl-CoA [cytosol]. fatty-acid-CoA ligase (hexadecenoate transport via vectoral Co-A coupling) (EC 6.2.1.2, 6.2.1.3), no gene assigned.
- ATP [cytosol] + CoA [cytosol] + H+ [extracellular space] + ocdca [extracellular space] -> PPi [cytosol] + 2 H+ [cytosol] + AMP [cytosol] + strcoa [cytosol]. fatty-acid-CoA ligase (octadecanoate transport via vectoral Co-A coupling) (EC 6.2.1.2, 6.2.1.3), no gene assigned.
- 2 H+ + FAD + strcoa -> FADH2 + (2E)-Octadecenoyl-CoA in the cytosol. acyl-CoA dehydrogenase (octadecanoyl-CoA) (EC 1.3.8.7), encoded by NC_009089_1_1080 or NC_009089_1_412 or NC_009089_1_819.
- ATP [cytosol] + CoA [cytosol] + H+ [extracellular space] + octadecenoate [extracellular space] -> PPi [cytosol] + H+ [cytosol] + AMP [cytosol] + Octadecenoyl-CoA [cytosol]. fatty-acid-CoA ligase (octadecenoate transport via vectoral Co-A coupling) (EC 6.2.1.2, 6.2.1.3), no gene assigned.
- ATP [cytosol] + CoA [cytosol] + H+ [extracellular space] + Hexanoate [extracellular space] -> PPi [cytosol] + 2 H+ [cytosol] + AMP [cytosol] + Hexanoyl-CoA [cytosol]. fatty-acid-CoA ligase (hexanoate transport via vectoral Co-A coupling) (EC 6.2.1.2, 6.2.1.3), no gene assigned.
- ATP [cytosol] + CoA [cytosol] + H+ [extracellular space] + octanoate [extracellular space] -> PPi [cytosol] + 2 H+ [cytosol] + AMP [cytosol] + Octanoyl-CoA [cytosol]. fatty-acid-CoA ligase (octanoate transport via vectoral Co-A coupling) (EC 6.2.1.2, 6.2.1.3), no gene assigned.
- NAD + (S)-3-Hydroxyoctadecanoyl-CoA -> H+ + NADH + 3-Oxostearoyl-CoA in the cytosol. 3-hydroxyacyl-CoA dehydrogenase (3-oxooctadecanoyl-CoA) (EC 1.1.1.35), encoded by NC_009089_1_1084.
- CoA + 3-Oxostearoyl-CoA -> H+ + Acetyl-CoA + Palmitoyl-CoA in the cytosol. 3-ketoacyl-CoA thiolase (EC 2.3.1.16, 2.3.1.9), encoded by NC_009089_1_1085 or NC_009089_1_2769.
- ATP + CoA + octanoate -> PPi + H+ + AMP + Octanoyl-CoA in the cytosol. octanoyl-CoA ligase (EC 6.2.1.2, 6.2.1.3), no gene assigned.
- ATP + CoA + octadecynoate -> PPi + AMP + Octadecynoyl-CoA in the cytosol. fatty-acid--CoA ligase (octadecynoate) (EC 6.2.1.2, 6.2.1.3), no gene assigned.
- ATP + CoA + ocdca -> PPi + H+ + AMP + strcoa in the cytosol. acyl-coenzyme A ligase (EC 6.2.1.2, 6.2.1.3), no gene assigned.
- ATP + CoA + ddca -> PPi + H+ + AMP + Lauroyl-CoA in the cytosol. acyl-coenzyme A ligase (EC 6.2.1.2, 6.2.1.3), no gene assigned.
- ATP + CoA + Decanoate -> PPi + H+ + AMP + Decanoyl-CoA in the cytosol. fatty-acid--CoA ligase (decanoate), peroxisomal (EC 6.2.1.2, 6.2.1.3), no gene assigned.
- ATP + CoA + Fatty acid (Iso-C16:1) <-> PPi + H+ + AMP + Iso-C16:1 CoA in the cytosol. fatty-acid--CoA ligase (Iso-C16:1) (EC 6.2.1.2, 6.2.1.3), no gene assigned.
- ATP + CoA + Fatty acid (Anteiso-C17:1) <-> PPi + H+ + AMP + Anteiso-C17:1 CoA in the cytosol. fatty-acid--CoA ligase (anteiso-C17:1) (EC 6.2.1.2, 6.2.1.3), no gene assigned.
- ATP + CoA + Fatty acid (Iso-C17:1) <-> PPi + H+ + AMP + Iso-C17:1 CoA in the cytosol. fatty-acid--CoA ligase (Iso-C17:1) (EC 6.2.1.2, 6.2.1.3), no gene assigned.
- ATP + CoA + fa1 -> PPi + AMP + Iso-C14:0 CoA in the cytosol. fatty-acid--CoA ligase (Iso-C14:0) (EC 6.2.1.2, 6.2.1.3), no gene assigned.
- ATP + CoA + fa4 -> PPi + AMP + Anteiso-C15:0 CoA in the cytosol. fatty-acid--CoA ligase (anteiso-C15:0) (EC 6.2.1.2, 6.2.1.3), no gene assigned.
- ATP + CoA + fa3 -> PPi + AMP + Iso-C15:0 CoA in the cytosol. fatty-acid--CoA ligase (Iso-C15:0) (EC 6.2.1.2, 6.2.1.3), no gene assigned.
- ATP + CoA + fa6 -> PPi + AMP + Iso-C16:0 CoA in the cytosol. fatty-acid--CoA ligase (Iso-C16:0) (EC 6.2.1.2, 6.2.1.3), no gene assigned.
- ATP + CoA + fa11 -> PPi + AMP + Iso-C17:0 CoA in the cytosol. fatty-acid--CoA ligase (Iso-C17:0) (EC 6.2.1.2, 6.2.1.3), no gene assigned.
- ATP + CoA + Oleate -> PPi + H+ + AMP + cis-octadec-9-enoyl-coa in the cytosol. acyl coa transferase (c18:1(c9)) (EC 6.2.1.2, 6.2.1.3), no gene assigned.
- NAD + (2R)-3-hydroxy-2-methylpropanoate <-> H+ + NADH + (2S)-2-methyl-3-oxopropanoate in the cytosol. 3-Hydroxy-2-methylpropanoate:NAD+ oxidoreductase (EC 1.1.1.35), encoded by NC_009089_1_1084.

Genes: NC_009089_1_1085, NC_009089_1_2769, NC_009089_1_1080, NC_009089_1_412, NC_009089_1_819, NC_009089_1_1084, NC_009089_1_1083, NC_009089_1_816